Folate Metabolism in an organism or community that the file does not name
Subsystem of f_prausnitzii-checkpoint (TimBlokker/Metabolic_modeling), a genome-scale metabolic model of an organism or community that the file does not name. It holds 10 reactions.
The model file names no subsystems; reactions are grouped by the subsystem or pathway that their identifiers have in BiGG, VMH, KEGG or MetaCyc, so a group may be only a fragment of its pathway.

1. alkaline phosphatase (Dihydroneopterin) (AKP1), EC 3.1.3.1
   3 H2O + 2-Amino-4-hydroxy-6-(erythro-1,2,3-trihydroxypropyl)dihydropteridine triphosphate → 2 proton + 3 hydrogenphosphate + Dihydroneopterin  (cytosolic)

2. dihydrofolate reductase (DHFOR2)
   Nicotinamide adenine dinucleotide phosphate + 7,8-Dihydrofolate ⇌ Nicotinamide adenine dinucleotide phosphate - reduced + Folate  (cytosolic)

3. TetrahydrofolateL-glutamate gamma-ligase (ADP-forming) (FPGS_tm), EC 6.3.2.17
   L-Glutamate + ATP(4-) + 5,6,7,8-Tetrahydrofolate → proton + hydrogenphosphate + ADP + Tetrahydrofolyl-[Glu](2)  (cytosolic)

4. 5-formethyltetrahydrofolate cyclo-ligase (FTHFCL), EC 6.3.3.2
   ATP(4-) + 5-Formyltetrahydrofolate → hydrogenphosphate + ADP + 5,10-Methenyltetrahydrofolate  (cytosolic)

5. methenyltetrahydrofolate cyclohydrolase (MTHFC), EC 1.5.1.15, 3.5.4.9
   H2O + 5,10-Methenyltetrahydrofolate ⇌ proton + 10-Formyltetrahydrofolate  (cytosolic)

6. 10-FormyltetrahydrofolateL-glutamate ligase (ADP-forming) (FPGS7)
   4 L-Glutamate + 4 ATP(4-) + 10-Formyltetrahydrofolate → 4 proton + 4 hydrogenphosphate + 4 ADP + 10-formyltetrahydrofolate-[Glu](5)  (cytosolic)

7. methylenetetrahydrofolate dehydrogenase (NADP) (MTHFD), EC 1.5.1.5
   Nicotinamide adenine dinucleotide phosphate + 5,10-Methylenetetrahydrofolate ⇌ Nicotinamide adenine dinucleotide phosphate - reduced + 5,10-Methenyltetrahydrofolate  (cytosolic)

8. formate-tetrahydrofolate ligase (FTHFLi), EC 6.3.4.3
   ATP(4-) + 5,6,7,8-Tetrahydrofolate + Formate → hydrogenphosphate + ADP + 10-Formyltetrahydrofolate  (cytosolic)

9. 5,10-methylenetetrahydrofolate reductase (NADH) (MTHFR2), EC 1.5.1.20
   2 proton + Nicotinamide adenine dinucleotide - reduced + 5,10-Methylenetetrahydrofolate → Nicotinamide adenine dinucleotide + 5-Methyltetrahydrofolate  (cytosolic)

10. 5,10-methylenetetrahydrofolatereductase (NADPH) (MTHFR3), EC 1.5.1.20
   2 proton + Nicotinamide adenine dinucleotide phosphate - reduced + 5,10-Methylenetetrahydrofolate → Nicotinamide adenine dinucleotide phosphate + 5-Methyltetrahydrofolate  (cytosolic)